K. phaffi model iMT1026 Near - zero (bcoltman/Kphaffii_NearZero): Methanol metabolism
Organism: Komagataella phaffii GS115
8 reactions and 13 genes.

- 2 H+ + 2 Superoxide anion -> Oxygen + H2O2 in the cytosol. superoxide dismutase (EC 1.15.1.1), encoded by PAS_chr4_0786 or PAS_chr1-1_0275.
- 2 H+ + 2 Superoxide anion -> H2O2 + Oxygen in the mitochondria. superoxide dismutase (EC 1.15.1.1), encoded by PAS_chr2-1_0230 or PAS_chr1-4_0071 or PAS_chr4_0788 or PAS_chr1-1_0275.
- 2 H2O2 -> Oxygen + 2 H2O in the peroxisome. catalase (EC 1.11.1.6), encoded by PAS_chr2-2_0131.
- Oxygen + Methanol -> H2O2 + Formaldehyde in the peroxisome. Alcohol oxidase (EC 1.1.3.13), encoded by PAS_chr4_0821 or PAS_chr4_0152.
- Formaldehyde + D-Xylulose 5-phosphate -> Glyceraldehyde 3-phosphate + Dihydroxyacetone in the peroxisome. Dihydroxyacetone synthase (EC 2.2.1.3), encoded by PAS_chr3_0832 or PAS_chr3_0834.
- NAD+ + S-(Hydroxymethyl)glutathione -> H+ + NADH + S-Formylglutathione in the cytosol. formaldehyde dehydrogenase (EC 1.1.1.284), encoded by PAS_chr3_1028.
- H2O + S-Formylglutathione <-> H+ + Reduced glutathione + Formate in the cytosol. S-Formylglutathione hydralase (EC 3.1.2.12), encoded by PAS_chr3_0867.
- Reduced glutathione + Formaldehyde -> S-(Hydroxymethyl)glutathione in the cytosol. formaldehyde glutathione ligase (spontaneous) (EC 4.4.1.22), encoded by PAS_chr2-1_0313.